Organism: Saccharomyces cerevisiae S288C
Source: YMDB

Proteins
Probable 1-acyl-sn-glycerol-3-phosphate acyltransferase (SLC1, YDL052C, P33333); Glycerol-3-phosphate O-acyltransferase 1 (GPT1, YBL011W, P32784); Glycerol-3-phosphate O-acyltransferase 2 (GPT2, YKR067W, P36148); Lysophospholipid acyltransferase (ALE1, YOR175C, Q08548); CDP-diacylglycerol--glycerol-3-phosphate 3-phosphatidyltransferase (PGS1, YCL004W, P25578); Phosphatidate cytidylyltransferase (CDS1, YBR029C, P38221); Cardiolipin synthase (CRD1, YDL142C, Q07560); Lipase 5 (TGL5, YOR081C, Q12043); Lipase 4 (TGL4, YKR089C, P36165); Phosphatidylglycerophosphatase GEP4, mitochondrial (GEP4, YHR100C, P38812); Taz1p (N1NWI7); Cld1p (N1P9W4); Mitochondrial distribution and morphology protein 35 (MDM35, YKL053C-A, O60200); Mitochondrial distribution and morphology protein 10 (MDM10, YAL010C, P18409); Maintenance of mitochondrial morphology protein 1 (MMM1, YLL006W, P41800); Mitochondrial distribution and morphology protein 34 (MDM34, YGL219C, P53083); Phosphatidate cytidylyltransferase, mitochondrial (TAM41, YGR046W, P53230); Protein UPS1, mitochondrial (UPS1, YLR193C, Q05776); Lysophosphatidic acid:oleoyl-CoA acyltransferase 1 (LOA1, YPR139C, Q06508); Mitochondrial distribution and morphology protein 12 (MDM12, YOL009C, Q92328)

Metabolites
Coenzyme A; Glycerol 3-phosphate; Pyrophosphate; LPA(16:0/0:0); Cytidine triphosphate; Palmityl-CoA; Dihydroxyacetone phosphate; Cytidine monophosphate; NADPH; NADP; hexadec-2-enoyl-CoA; palmitoyl-CoA; hydron; water; phosphate; PA(16:0/16:1(9Z)); CL(10:0/15:1(11Z)/16:1(11Z)/29:0); 1-MLCL(0:0/16:0/16:0/16:0); 2-MLCL(16:0/16:0/16:0/0:0); CDP-DG(10:0/15:1(11Z)); CDP-DG(16:1(11Z)/29:0); PA(10:0/15:1(11Z)); PGP(16:0/16:0); PG(16:0/16:0); Glycerone phosphate

Reactions of these enzymes among the pathway's metabolites
1. PA(10:0/15:1(11Z)) + Hydrogen Ion + Cytidine triphosphate => Pyrophosphate + CDP-DG(10:0/15:1(11Z)); enzyme: Phosphatidate cytidylyltransferase (CDS1), Phosphatidate cytidylyltransferase, mitochondrial (TAM41)
2. CDP-DG(10:0/15:1(11Z)) + Glycerol 3-phosphate => PGP(16:0/16:0) + Hydrogen Ion + Cytidine monophosphate; enzyme: CDP-diacylglycerol--glycerol-3-phosphate 3-phosphatidyltransferase (PGS1)
3. PGP(16:0/16:0) + water => phosphate + PG(16:0/16:0); enzyme: Phosphatidylglycerophosphatase GEP4, mitochondrial (GEP4)
4. PG(16:0/16:0) + CDP-DG(16:1(11Z)/29:0) => Cytidine monophosphate + Hydrogen Ion + CL(10:0/15:1(11Z)/16:1(11Z)/29:0); enzyme: Cardiolipin synthase (CRD1)
5. CL(10:0/15:1(11Z)/16:1(11Z)/29:0) => 1-MLCL(0:0/16:0/16:0/16:0); enzyme: Cld1p (N1P9W4)
6. 2-MLCL(16:0/16:0/16:0/0:0) => CL(10:0/15:1(11Z)/16:1(11Z)/29:0); enzyme: Taz1p (N1NWI7)

Pathway: Cardiolipin Biosynthesis CL(10:0/15:1(11Z)/16:1(11Z)/29:0) (PW004950)